AGORA2 Escherichia coli KTE156: Pyrimidine catabolism
Organism: Escherichia coli KTE156
16 reactions and 18 genes.

- 2-Deoxy-5-hydroxymethylcytidine-5-diphosphate + ATP ⇌ 2-Deoxy-5-hydroxymethylcytidine-5-triphosphate + ADP in the cytosol. ATP:2-deoxy-5-hydroxymethylcytidine-5-diphosphate phosphotransferase, encoded by WP_000963837.1.
- cytosine + H2O + H+ → Ammonium + uracil in the cytosol. Cytosine Deaminase (EC 3.5.4.1), encoded by A31A_RS17700 or WP_001572603.1.
- phosphate + Uridine ⇌ alpha-D-Ribose 1-phosphate + uracil in the cytosol. Pyrimidine-Nucleoside Phosphorylase (Uracil) (EC 2.4.2.2, 2.4.2.3), encoded by A31A_RS00680 or WP_000045177.1.
- dCTP + 2 H2O → dUMP + Ammonium + Diphosphate in the cytosol. dCTP aminohydrolase (dUMP-forming), encoded by A31A_RS09000 or WP_000553555.1.
- dUMP + H2O → Deoxyuridine + phosphate in the cytosol. 5-Nucleotidase (dUMP) (EC 3.1.3.5, 3.1.3.89), encoded by A31A_RS17000 or A31A_RS06165.
- 5,6-dihydrouracil + H2O → N-carbamoyl-beta-alaninate + H+ in the cytosol. Dihydropyrimidinase (5, 6-Dihydrouracil) (EC 3.5.2.2), encoded by A31A_RS20365.
- 5,6-dihydrothymine + H2O → 3-Ureidoisobutyrate + H+ in the cytosol. Dihydropyrimidinase (Dihydrothymine) (EC 3.5.2.2), encoded by A31A_RS20365.
- dUTP + H2O → dUMP + H+ + Diphosphate in the cytosol. DUTP Diphosphatase (EC 3.6.1.-, 3.6.1.23, 3.6.1.9), encoded by (WP_000976070.1 or A31A_RS01700) or (WP_001281927.1 or WP_001295291.1 or A31A_RS04555).
- 5-Methylcytosine + H2O + H+ → Ammonium + Thymine in the cytosol. 5-Methylcytosine aminohydrolase (EC 3.5.4.1), encoded by A31A_RS17700 or WP_001572603.1.
- phosphate + Thymidine ⇌ 2-Deoxy-D-ribose 1-phosphate + Thymine in the cytosol. Thymidine Phosphorylase (EC 2.4.2.2, 2.4.2.4), encoded by WP_000477811.1 or A31A_RS19240.
- H2O + UMP → phosphate + Uridine in the cytosol. 5-Nucleotidase (UMP) (EC 3.1.3.5), encoded by A31A_RS17000.
- dCMP + H2O → Deoxycytidine + phosphate in the cytosol. 5-Nucleotidase (dCMP) (EC 3.1.3.5, 3.1.3.89), encoded by A31A_RS17000.
- Deoxycytidine + H2O + H+ → Deoxyuridine + Ammonium in the cytosol. Deoxycytidine Deaminase (EC 3.5.4.5), encoded by (A31A_RS09000 or WP_000553555.1) or A31A_RS16765.
- CMP + H2O → Cytidine + phosphate in the cytosol. 5-Nucleotidase (CMP) (EC 3.1.3.5, 3.1.3.91), encoded by A31A_RS17000.
- Cytidine + H2O + H+ → Ammonium + Uridine in the cytosol. Cytidine Deaminase (EC 3.5.4.5), encoded by (A31A_RS09000 or WP_000553555.1) or A31A_RS16765.
- dTMP + H2O → phosphate + Thymidine in the cytosol. 5-Nucleotidase (dTMP) (EC 3.1.3.35, 3.1.3.5, 3.1.3.89), encoded by A31A_RS17000.

Genes: WP_000963837.1, A31A_RS17700, WP_001572603.1, A31A_RS09000, WP_000553555.1, A31A_RS16765, A31A_RS20365, WP_000976070.1, A31A_RS01700, WP_001281927.1, WP_001295291.1, A31A_RS04555, A31A_RS17000, A31A_RS06165, A31A_RS00680, WP_000045177.1, WP_000477811.1, A31A_RS19240